One subsystem of 1101_or_mb1_mdr_rdr_dp_mb2_lib_bz_fix (JorgeAEP/JorgeEspejel_MasterThesis), a genome-scale metabolic model of an organism or community that the file does not name: 30 reactions and 34 genes.
The model file names no subsystems; reactions are grouped by the subsystem or pathway that their identifiers have in BiGG, VMH, KEGG or MetaCyc, so a group may be only a fragment of its pathway.

reaction | equation | compartment | EC | gene rule | PMID
Murein D,D-endopeptidase (murein3px4p) (periplasm) | H2O + Two disacharide linked murein units, tripeptide crosslinked tetrapeptide (A2pm->D-ala) (middle of chain) -> Two linked disacharide tetrapeptide and tripeptide murein units (uncrosslinked, middle of chain) | periplasm | - | HAOEBK_02002 or HAOEBK_02008 or HAOEBK_03689 | -
Murein lytic transglycosylase (murein4p3p) (periplasm) | Two linked disacharide tetrapeptide and tripeptide murein units (uncrosslinked, middle of chain) -> N-Acetyl-D-glucosamine(anhydrous)N-Acetylmuramyl-tripeptide + N-Acetyl-D-glucosamine(anhydrous)N-Acetylmuramyl-tetrapeptide | periplasm | - | HAOEBK_02464 or HAOEBK_03226 or HAOEBK_03309 or HAOEBK_04482 or HAOEBK_04487 or HAOEBK_05842 or HAOEBK_05875 or HAOEBK_06149 or HAOEBK_06226 | -
N-Acetyl-D-glucosamine(anhydrous)N-Acetylmuramyl-tripeptide amidase (periplasm) | N-Acetyl-D-glucosamine(anhydrous)N-Acetylmuramyl-tripeptide + H2O -> L-alanine-D-glutamate-meso-2,6-diaminoheptanedioate + N-Acetyl-D-glucosamine(anhydrous)N-Acetylmuramic acid | periplasm | - | HAOEBK_03548 or HAOEBK_04483 | -
Tripeptide (LalaDgluMdap) transport via ABC system (periplasm) | L-alanine-D-glutamate-meso-2,6-diaminoheptanedioate [periplasm] + ATP [cytosol] + H2O [cytosol] -> L-alanine-D-glutamate-meso-2,6-diaminoheptanedioate [cytosol] + ADP [cytosol] + H+ [cytosol] + Phosphate [cytosol] | several | - | HAOEBK_02003 or HAOEBK_02004 or HAOEBK_02005 or HAOEBK_02006 or (HAOEBK_01383 and HAOEBK_02004 and HAOEBK_02005) or (HAOEBK_00197 and HAOEBK_00198 and HAOEBK_05285 and HAOEBK_05286 and HAOEBK_05287) | -
L-alanyl-gamma-D-glutamyl-meso-diaminopimelate hydrolase | L-alanine-D-glutamate-meso-2,6-diaminoheptanedioate + H2O -> Meso-2,6-Diaminoheptanedioate + L-alanine-D-glutamate | cytosol | - | - | -
L-alanyl-gamma-glutamate epimerase | L-alanine-D-glutamate <-> L-alanine-L-glutamate | cytosol | 5.1.1.20 | HAOEBK_04137 | -
L-alanyl-gamma-L-glutamate peptidase | L-alanine-L-glutamate + H2O -> L-Alanine + L-Glutamate | cytosol | 3.4.13.18 | HAOEBK_03150 or HAOEBK_03322 | -
UDP-N-acetylmuramate:L-alanyl-gamma-D-glutamyl-meso-diaminopimelate ligase | L-alanine-D-glutamate-meso-2,6-diaminoheptanedioate + ATP + UDP-N-acetylmuramate -> ADP + H+ + Phosphate + UDP-N-acetylmuramoyl-L-alanyl-D-gamma-glutamyl-meso-2,6-diaminopimelate | cytosol | - | - | -
GlcNAc-anhMurNAc transport in via proton symport (periplasm) | N-Acetyl-D-glucosamine(anhydrous)N-Acetylmuramic acid [periplasm] + H+ [periplasm] -> N-Acetyl-D-glucosamine(anhydrous)N-Acetylmuramic acid [cytosol] + H+ [cytosol] | several | - | HAOEBK_06049 | -
N-Acetyl-D-glucosamine(anhydrous)N-Acetylmuramyl beta -1,4-N-acetylglucosaminidase | N-Acetyl-D-glucosamine(anhydrous)N-Acetylmuramic acid + H2O -> N-Acetyl-D-glucosamine + 1,6-anhydrous-N-Acetylmuramate | cytosol | - | HAOEBK_04031 | -
N-acetylglucosamine kinase | N-Acetyl-D-glucosamine + ATP -> N-Acetyl-D-glucosamine 6-phosphate + ADP + H+ | cytosol | 2.7.1.59 | HAOEBK_00276 | -
1,6-anhydrous-N-Acetylmuramate kinase | 1,6-anhydrous-N-Acetylmuramate + ATP + H2O -> N-acetylmuramate 6-phosphate + ADP + H+ | cytosol | - | HAOEBK_03694 | -
GlcNAc-anhMurNAc tripeptide transport in via proton symport (periplasm) | N-Acetyl-D-glucosamine(anhydrous)N-Acetylmuramyl-tripeptide [periplasm] + H+ [periplasm] -> N-Acetyl-D-glucosamine(anhydrous)N-Acetylmuramyl-tripeptide [cytosol] + H+ [cytosol] | several | - | HAOEBK_06049 | -
N-Acetyl-D-glucosamine(anhydrous)N-Acetylmuramyl-tripeptide beta -1,4-N-acetylglucosaminidase | N-Acetyl-D-glucosamine(anhydrous)N-Acetylmuramyl-tripeptide + H2O -> N-Acetyl-D-glucosamine + 1,6-anhydrous-N-Acetylmuramyl-tripeptide | cytosol | - | HAOEBK_04031 | -
Anhydrous-N-Acetylmuramyl-tripeptide amidase | 1,6-anhydrous-N-Acetylmuramyl-tripeptide + H2O -> L-alanine-D-glutamate-meso-2,6-diaminoheptanedioate + 1,6-anhydrous-N-Acetylmuramate | cytosol | - | - | -
N-Acetyl-D-glucosamine(anhydrous)N-Acetylmuramyl-tetrapeptide amidase (periplasm) | N-Acetyl-D-glucosamine(anhydrous)N-Acetylmuramyl-tetrapeptide + H2O -> L-alanine-D-glutamate-meso-2,6-diaminoheptanedioate-D-alanine + N-Acetyl-D-glucosamine(anhydrous)N-Acetylmuramic acid | periplasm | - | HAOEBK_03548 or HAOEBK_04483 | -
Tetrapeptide (LalaDgluMdapDala) transport via ABC system (periplasm) | L-alanine-D-glutamate-meso-2,6-diaminoheptanedioate-D-alanine [periplasm] + ATP [cytosol] + H2O [cytosol] -> L-alanine-D-glutamate-meso-2,6-diaminoheptanedioate-D-alanine [cytosol] + ADP [cytosol] + H+ [cytosol] + Phosphate [cytosol] | several | - | HAOEBK_02003 or HAOEBK_02004 or HAOEBK_02005 or HAOEBK_02006 or (HAOEBK_01383 and HAOEBK_02004 and HAOEBK_02005) or (HAOEBK_00197 and HAOEBK_00198 and HAOEBK_05285 and HAOEBK_05286) or (HAOEBK_00197 and HAOEBK_00198 and HAOEBK_05285 and HAOEBK_05286 and HAOEBK_05287) | -
UDP-N-acetylmuramate:L-alanyl-gamma-D-glutamyl-meso-diaminopimelate-D-alanine ligase | L-alanine-D-glutamate-meso-2,6-diaminoheptanedioate-D-alanine + ATP + UDP-N-acetylmuramate -> ADP + H+ + Phosphate + UDP-N-acetylmuramoyl-L-alanyl-D-gamma-glutamyl-meso-2,6-diaminopimelate-D-alanine | cytosol | - | - | -
UDP-N-acetylmuramoyl-L-alanyl-D-gamma-glutamyl-meso-2,6-diaminopimelate-D-alanine L,D-carboxypeptidase | H2O + UDP-N-acetylmuramoyl-L-alanyl-D-gamma-glutamyl-meso-2,6-diaminopimelate-D-alanine -> D-Alanine + UDP-N-acetylmuramoyl-L-alanyl-D-gamma-glutamyl-meso-2,6-diaminopimelate | cytosol | - | - | -
GlcNAc-anhMurNAc tetrapeptide transport in via proton symport (periplasm) | N-Acetyl-D-glucosamine(anhydrous)N-Acetylmuramyl-tetrapeptide [periplasm] + H+ [periplasm] -> N-Acetyl-D-glucosamine(anhydrous)N-Acetylmuramyl-tetrapeptide [cytosol] + H+ [cytosol] | several | - | HAOEBK_06049 | -
N-Acetyl-D-glucosamine(anhydrous)N-Acetylmuramyl-tetrapeptide beta -1,4-N-acetylglucosaminidase | N-Acetyl-D-glucosamine(anhydrous)N-Acetylmuramyl-tetrapeptide + H2O -> N-Acetyl-D-glucosamine + 1,6-anhydrous-N-Acetylmuramyl-tetrapeptide | cytosol | - | HAOEBK_04031 | -
Anhydrous-N-Acetylmuramyl-tetrapeptide amidase | 1,6-anhydrous-N-Acetylmuramyl-tetrapeptide + H2O -> L-alanine-D-glutamate-meso-2,6-diaminoheptanedioate-D-alanine + 1,6-anhydrous-N-Acetylmuramate | cytosol | - | - | -
Murein D,D-endopeptidase (murein5px4p) (periplasm) | H2O + Two disacharide linked murein units, pentapeptide crosslinked tetrapeptide (A2pm->D-ala) (middle of chain) -> Two linked disacharide pentapeptide and tetrapeptide murein units (uncrosslinked, middle of chain) | periplasm | - | HAOEBK_02002 or HAOEBK_02008 or HAOEBK_03689 | -
Murein D,D-endopeptidase (murein4px4px4p) (periplasm) | H2O + Three disacharide linked murein units (tetrapeptide crosslinked tetrapeptide (A2pm->D-ala) & tetrapeptide corsslinked tetrapeptide (A2pm->D-ala)) (middle of chain) -> Three disacharide linked murein units (tetrapeptide crosslinked tetrapeptide (A2pm->D-ala), one uncrosslinked tetrapaptide) (middle of chain) | periplasm | - | HAOEBK_02002 or HAOEBK_02008 or HAOEBK_03689 | -
Murein lytic transglycosylase (murein4px4p4p) (periplasm) | Three disacharide linked murein units (tetrapeptide crosslinked tetrapeptide (A2pm->D-ala), one uncrosslinked tetrapaptide) (middle of chain) -> N-Acetyl-D-glucosamine(anhydrous)N-Acetylmuramyl-tetrapeptide + Two disacharide linked murein units, tetrapeptide corsslinked tetrapeptide (A2pm->D-ala) (middle of chain) | periplasm | - | HAOEBK_02464 or HAOEBK_03226 or HAOEBK_03309 or HAOEBK_04482 or HAOEBK_04487 or HAOEBK_05842 or HAOEBK_05875 or HAOEBK_06149 or HAOEBK_06226 | -
Murein D,D-endopeptidase (murein4px4p) (periplasm) | H2O + Two disacharide linked murein units, tetrapeptide corsslinked tetrapeptide (A2pm->D-ala) (middle of chain) -> Two linked disacharide tetrapeptide murein units (uncrosslinked, middle of chain) | periplasm | - | HAOEBK_02002 or HAOEBK_02008 or HAOEBK_03689 | -
Murein lytic transglycosylase (murein4p4p) (periplasm) | Two linked disacharide tetrapeptide murein units (uncrosslinked, middle of chain) -> 2 N-Acetyl-D-glucosamine(anhydrous)N-Acetylmuramyl-tetrapeptide | periplasm | - | HAOEBK_02464 or HAOEBK_03226 or HAOEBK_03309 or HAOEBK_04482 or HAOEBK_04487 or HAOEBK_05842 or HAOEBK_05875 or HAOEBK_06149 or HAOEBK_06226 | -
Murein L,D-endopeptidase (murein3px3p) (periplasm) | H2O + Two disacharide linked murein units, tripeptide crosslinked tripeptide (A2pm->A2pm) (middle of chain) -> Two linked disacharide tripeptide murein units (uncrosslinked, middle of chain) | periplasm | - | HAOEBK_02002 or HAOEBK_02247 or HAOEBK_03689 or HAOEBK_04020 or HAOEBK_05666 | -
Murein lytic transglycosylase (murein3p3p) (periplasm) | Two linked disacharide tripeptide murein units (uncrosslinked, middle of chain) -> 2 N-Acetyl-D-glucosamine(anhydrous)N-Acetylmuramyl-tripeptide | periplasm | - | HAOEBK_02464 or HAOEBK_03226 or HAOEBK_03309 or HAOEBK_04482 or HAOEBK_04487 or HAOEBK_05842 or HAOEBK_05875 or HAOEBK_06149 or HAOEBK_06226 | -
Murein L,D-endopeptidase (murein5px3p) (periplasm) | H2O + Two disacharide linked murein units, pentapeptide corsslinked tripeptide (A2pm->A2pm) (middle of chain) -> Two linked disacharide pentapeptide and tripeptide murein units (uncrosslinked, middle of chain) | periplasm | - | HAOEBK_02002 or HAOEBK_02247 or HAOEBK_03689 or HAOEBK_04020 or HAOEBK_05666 | -

Subsystem: Murein Recycling